One subsystem of EMBL GEMs Oceanobacillus jeddahense S5, a genome-scale metabolic model of Oceanobacillus jeddahense S5: 18 reactions and 29 genes.
The model file names no subsystems; reactions are grouped by the subsystem or pathway that their identifiers have in BiGG, VMH, KEGG or MetaCyc, so a group may be only a fragment of its pathway.

- ATP [cytosol] + H2O [cytosol] + Calcium [extracellular space] → ADP [cytosol] + Calcium [cytosol] + H+ [cytosol] + Phosphate [cytosol]. Calcium transport via ABC system (EC 3.6.3.8), encoded by WP_040978997.1.
- Glycerol 3-phosphate + Ubiquinone-8 → Dihydroxyacetone phosphate + Ubiquinol-8 in the cytosol. Glycerol-3-phosphate dehydrogenase (ubiquinone-8), encoded by WP_040979299.1.
- Glycerol 3-phosphate + Menaquinone 8 → Dihydroxyacetone phosphate + Menaquinol 8 in the cytosol. Glycerol-3-phosphate dehydrogenase (menaquinone-8), encoded by WP_040979299.1.
- Ubiquinone-8 [cytosol] + D-Glucose [periplasm] + H2O [periplasm] → Ubiquinol-8 [cytosol] + D-Gluconate [periplasm] + H+ [periplasm]. Glucose dehydrogenase (ubiquinone-8 as acceptor) (periplasm), encoded by WP_040984209.1.
- L-Lactate + Ubiquinone-8 → Pyruvate + Ubiquinol-8 in the cytosol. L-Lactate dehydrogenase (ubiquinone) (EC 1.1.2.3), encoded by WP_040979421.1 or WP_040983240.1 or (WP_040983095.1 and WP_040983097.1 and WP_040983099.1).
- L-Lactate + Menaquinone 8 → Menaquinol 8 + Pyruvate in the cytosol. L-Lactate dehydrogenase (menaquinone) (EC 1.1.2.3), encoded by WP_040979421.1 or WP_040983240.1 or (WP_040983095.1 and WP_040983097.1 and WP_040983099.1).
- H+ + Menaquinone 8 + Nicotinamide adenine dinucleotide - reduced → Menaquinol 8 + Nicotinamide adenine dinucleotide in the cytosol. NADH dehydrogenase (menaquinone-8 & 0 protons), encoded by WP_040980729.1.
- H+ + Nicotinamide adenine dinucleotide phosphate - reduced + Ubiquinone-8 → Nicotinamide adenine dinucleotide phosphate + Ubiquinol-8 in the cytosol. NADPH Quinone Reductase (Ubiquinone-8), encoded by WP_040978633.1 or WP_040981141.1.
- H+ + Menaquinone 8 + Nicotinamide adenine dinucleotide phosphate - reduced → Menaquinol 8 + Nicotinamide adenine dinucleotide phosphate in the cytosol. NADPH Quinone Reductase (Menaquinone-8), encoded by WP_040978633.1 or WP_040980729.1.
- Nicotinamide adenine dinucleotide + Nicotinamide adenine dinucleotide phosphate - reduced → Nicotinamide adenine dinucleotide - reduced + Nicotinamide adenine dinucleotide phosphate in the cytosol. NAD transhydrogenase (EC 1.6.1.3), encoded by WP_040985595.1.
- 5 H+ + 3 Nicotinamide adenine dinucleotide - reduced + Nitrite → 2 H2O + 3 Nicotinamide adenine dinucleotide + Ammonium in the cytosol. Nitrite Reductase (NADH) (EC 1.7.1.4), encoded by WP_040984748.1 or (WP_040978934.1 and WP_040978936.1).
- H+ + Nicotinamide adenine dinucleotide phosphate - reduced + Ubiquinone → Nicotinamide adenine dinucleotide phosphate + Ubiquinol in the cytosol. QRr, encoded by WP_040982831.1.
- H+ + Nicotinamide adenine dinucleotide phosphate - reduced + Oxidized thioredoxin → Nicotinamide adenine dinucleotide phosphate + Reduced thioredoxin in the cytosol. Thioredoxin reductase (NADPH) (EC 1.8.1.9), encoded by WP_040977948.1 or WP_040978886.1 or WP_040979029.1 or WP_040979666.1 or WP_040980571.1 or WP_040982608.1 or WP_040983317.1 or WP_040983579.1 or WP_040984192.1 or WP_040984245.1 or (WP_040980571.1 and WP_040980573.1) or (WP_040980571.1 and WP_040981470.1).
- L-Carnitine + Crotonobetainyl-CoA ⇌ L-Carnitinyl-CoA + Crotonobetaine in the cytosol. Crotonobetainyl-CoA: carnitine CoA transferase (EC 2.8.3.21), no gene assigned.
- L-Carnitinyl-CoA ⇌ Crotonobetainyl-CoA + H2O in the cytosol. Carnityl-CoA dehydratse (EC 4.2.1.149), encoded by WP_040978724.1.
- 2-Demethylmenaquinol 8 [cytosol] + Dimethyl sulfoxide [extracellular space] → 2-Demethylmenaquinone 8 [cytosol] + Dimethyl sulfide [extracellular space] + H2O [extracellular space]. Dimethyl sulfoxide reductase (Demethylmenaquinol 8), no gene assigned.
- 2-Demethylmenaquinone 8 + Glycerol 3-phosphate → 2-Demethylmenaquinol 8 + Dihydroxyacetone phosphate in the cytosol. Glycerol-3-phosphate dehydrogenase (demethylmenaquinone-8) (EC 1.1.99.5), encoded by WP_040979299.1.
- 2-Demethylmenaquinone 8 + H+ + Nicotinamide adenine dinucleotide phosphate - reduced → 2-Demethylmenaquinol 8 + Nicotinamide adenine dinucleotide phosphate in the cytosol. NADPH Quinone Reductase (2-Demethylmenaquinone-8), encoded by WP_040978633.1.

Subsystem: Oxidative Phosphorylation